One subsystem of AGORA2 Ruminococcus bromii L2 63, a genome-scale metabolic model of Ruminococcus bromii L2 63, version 2.01: 4 reactions and 3 genes.

1. Adenine Phosphoribosyltransferase, EC 2.4.2.7, 2.4.2.8
   Adenine + 5-Phospho-alpha-D-ribose 1-diphosphate → AMP + Diphosphate  (cytosol)
   Genes: 657321.5.peg.930

2. Guanine Phosphoribosyltransferase, EC 2.4.2.22, 2.4.2.7, 2.4.2.8
   Guanine + 5-Phospho-alpha-D-ribose 1-diphosphate → GMP + Diphosphate  (cytosol)
   Genes: 657321.5.peg.224

3. Hypoxanthine Phosphoribosyltransferase (Hypoxanthine), EC 2.4.2.8
   Hypoxanthine + 5-Phospho-alpha-D-ribose 1-diphosphate → IMP + Diphosphate  (cytosol)
   Genes: 657321.5.peg.224

4. uracil phosphoribosyltransferase, EC 2.4.2.9
   5-Phospho-alpha-D-ribose 1-diphosphate + uracil → Diphosphate + UMP  (cytosol)
   Genes: 657321.5.peg.1485

Subsystem: Nucleotide salvage pathway